ecModel_batch (SysBioChalmers/EnzymeConstrained_humanModels): Beta oxidation of phytanic acid (peroxisomal)
Organism: Homo sapiens
36 reactions and 17 genes.

reaction | equation | compartment | EC | gene rule | PMID
HMR_3482No1: (No1) | AMP [peroxisome] + phytanoyl-CoA [peroxisome] + PPi [peroxisome] + 0.00023148 prot_O14975 [extracellular] => ATP [peroxisome] + CoA [peroxisome] + phytanic acid [peroxisome] | several | - | SLC27A2 | -
HMR_3482_REVNo1: (reversible) (No1) | ATP [peroxisome] + CoA [peroxisome] + phytanic acid [peroxisome] + 0.0095785 prot_O14975 [extracellular] => AMP [peroxisome] + phytanoyl-CoA [peroxisome] + PPi [peroxisome] | several | - | SLC27A2 | -
HMR_3484No1: (No1) | AKG [peroxisome] + O2 [peroxisome] + phytanoyl-CoA [peroxisome] + 9.8666 prot_O14832 [extracellular] => 2-hydroxyphytanoyl-CoA [peroxisome] + CO2 [peroxisome] + succinate [peroxisome] | several | - | PHYH | -
HMR_3486No1: (No1) | 2-hydroxyphytanoyl-CoA [peroxisome] + 2.0576e-06 prot_Q9UJ83 [extracellular] => 2(S)-pristanal [peroxisome] + formyl-CoA [peroxisome] | several | - | HACL1 | -
HMR_3488No1: (No1) | 2(S)-pristanal [peroxisome] + H2O [peroxisome] + NAD+ [peroxisome] + 9.8666 prot_O14832 [extracellular] => (2R,6S,10S)-pristanate [peroxisome] + 2 H+ [peroxisome] + NADH [peroxisome] | several | - | PHYH | -
arm_HMR_3489: (arm) | (2R,6S,10S)-pristanate + ATP + CoA => pmet_HMR_3489 | peroxisome | - | ACSL4 or ACOT2 or ACSL3 or ACSL1 | -
HMR_3489No1: (No1) | 0.0095785 prot_O60488 [extracellular] + pmet_HMR_3489 [peroxisome] => (2S)-pristanoyl-CoA [peroxisome] + AMP [peroxisome] + PPi [peroxisome] | several | - | ACSL4 | -
arm_HMR_3498: (arm) | (2S)-pristanoyl-CoA + O2 => pmet_HMR_3498 | peroxisome | - | ACOX3 or ACOX1 | -
HMR_3498No1: (No1) | 12.8601 prot_O15254 [extracellular] + pmet_HMR_3498 [peroxisome] => H2O2 [peroxisome] + trans-2,3-dehydropristanoyl-CoA [peroxisome] | several | - | ACOX3 | -
HMR_3501No1: (No1) | H2O [peroxisome] + trans-2,3-dehydropristanoyl-CoA [peroxisome] + 1.5288e-07 prot_P40939 [extracellular] + 1.5288e-07 prot_Q08426 [extracellular] + 1.5288e-07 prot_O75521 [extracellular] + 1.5288e-07 prot_P42126 [extracellular] => 3-hydroxypristanoyl-CoA [peroxisome] | several | - | HADHA and EHHADH and ECI1 and ECI2 | -
HMR_3503No1: (No1) | 3-hydroxypristanoyl-CoA [peroxisome] + NAD+ [peroxisome] + 1.5288e-07 prot_Q08426 [extracellular] + 1.5288e-07 prot_P09110 [extracellular] + 1.5288e-07 prot_P51659 [extracellular] => 3-ketopristanoyl-CoA [peroxisome] + H+ [peroxisome] + NADH [peroxisome] | several | - | ACAA1 and EHHADH and HSD17B4 | -
HMR_3505No1: (No1) | 3-ketopristanoyl-CoA [peroxisome] + CoA [peroxisome] + 1.8769e-05 prot_P09110 [extracellular] + 1.8769e-05 prot_Q9ULV0 [extracellular] => 4,8,12-trimethyltridecanoyl-CoA [peroxisome] + propanoyl-CoA [peroxisome] | several | - | ACAA1 and MYO5B | -
arm_HMR_3506: (arm) | 4,8,12-trimethyltridecanoyl-CoA + O2 => pmet_HMR_3506 | peroxisome | - | ACOX3 or ACOX1 | -
HMR_3506No1: (No1) | 12.8601 prot_O15254 [extracellular] + pmet_HMR_3506 [peroxisome] => (4R,8R,12R)-trimethyl-(2E)-tridecenoyl-CoA [peroxisome] + H2O2 [peroxisome] | several | - | ACOX3 | -
HMR_3508No1: (No1) | (4R,8R,12R)-trimethyl-(2E)-tridecenoyl-CoA [peroxisome] + H2O [peroxisome] + 1.5288e-07 prot_P40939 [extracellular] + 1.5288e-07 prot_Q08426 [extracellular] + 1.5288e-07 prot_O75521 [extracellular] + 1.5288e-07 prot_P42126 [extracellular] => 3(R)-hydroxy-(4R,8R,12R)-trimethyl-tridecanoyl-CoA [peroxisome] | several | - | HADHA and EHHADH and ECI1 and ECI2 | -
HMR_3509No1: (No1) | 3(R)-hydroxy-(4R,8R,12R)-trimethyl-tridecanoyl-CoA [peroxisome] + NAD+ [peroxisome] + 1.5288e-07 prot_Q08426 [extracellular] + 1.5288e-07 prot_P09110 [extracellular] + 1.5288e-07 prot_P51659 [extracellular] => 3-oxo-(4R,8R,12R)-trimethyl-tridecanoyl-CoA [peroxisome] + H+ [peroxisome] + NADH [peroxisome] | several | - | ACAA1 and EHHADH and HSD17B4 | -
HMR_3510No1: (No1) | 3-oxo-(4R,8R,12R)-trimethyl-tridecanoyl-CoA [peroxisome] + CoA [peroxisome] + 1.8769e-05 prot_P09110 [extracellular] + 1.8769e-05 prot_Q9ULV0 [extracellular] => (2R,6R,10R)-trimethyl-hendecanoyl-CoA [peroxisome] + acetyl-CoA [peroxisome] | several | - | ACAA1 and MYO5B | -
HMR_3511No1: (No1) | (2R,6R,10R)-trimethyl-hendecanoyl-CoA [peroxisome] + 4.5612e-06 prot_Q9UHK6 [extracellular] => (2S,6R,10R)-trimethyl-hendecanoyl-CoA [peroxisome] | several | - | AMACR | -
arm_HMR_3512: (arm) | (2S,6R,10R)-trimethyl-hendecanoyl-CoA + O2 => pmet_HMR_3512 | peroxisome | - | ACOX3 or ACOX1 | -
HMR_3512No1: (No1) | 12.8601 prot_O15254 [extracellular] + pmet_HMR_3512 [peroxisome] => (2S,6R,10R)-trimethyl-(2E)-hendecenoyl-CoA [peroxisome] + H2O2 [peroxisome] | several | - | ACOX3 | -
HMR_3513No1: (No1) | (2S,6R,10R)-trimethyl-(2E)-hendecenoyl-CoA [peroxisome] + H2O [peroxisome] + 1.5288e-07 prot_P40939 [extracellular] + 1.5288e-07 prot_Q08426 [extracellular] + 1.5288e-07 prot_O75521 [extracellular] + 1.5288e-07 prot_P42126 [extracellular] => 3(R)-hydroxy-(2S,6R,10)-trimethyl-hendecanoyl-CoA [peroxisome] | several | - | HADHA and EHHADH and ECI1 and ECI2 | -
HMR_3514No1: (No1) | 3(R)-hydroxy-(2S,6R,10)-trimethyl-hendecanoyl-CoA [peroxisome] + NAD+ [peroxisome] + 1.5288e-07 prot_Q08426 [extracellular] + 1.5288e-07 prot_P09110 [extracellular] + 1.5288e-07 prot_P51659 [extracellular] => 3-oxo-(2S,6R,10R)-trimethyl-hendecanoyl-CoA [peroxisome] + H+ [peroxisome] + NADH [peroxisome] | several | - | ACAA1 and EHHADH and HSD17B4 | -
HMR_3515No1: (No1) | 3-oxo-(2S,6R,10R)-trimethyl-hendecanoyl-CoA [peroxisome] + CoA [peroxisome] + 1.8769e-05 prot_P09110 [extracellular] + 1.8769e-05 prot_Q9ULV0 [extracellular] => 4(R),8-dimethyl-nonanoyl-CoA [peroxisome] + propanoyl-CoA [peroxisome] | several | - | ACAA1 and MYO5B | -
HMR_3512No2: (No2) | 12.8601 prot_Q15067 [extracellular] + pmet_HMR_3512 [peroxisome] => (2S,6R,10R)-trimethyl-(2E)-hendecenoyl-CoA [peroxisome] + H2O2 [peroxisome] | several | - | ACOX1 | -
HMR_3506No2: (No2) | 12.8601 prot_Q15067 [extracellular] + pmet_HMR_3506 [peroxisome] => (4R,8R,12R)-trimethyl-(2E)-tridecenoyl-CoA [peroxisome] + H2O2 [peroxisome] | several | - | ACOX1 | -
HMR_3498No2: (No2) | 12.8601 prot_Q15067 [extracellular] + pmet_HMR_3498 [peroxisome] => H2O2 [peroxisome] + trans-2,3-dehydropristanoyl-CoA [peroxisome] | several | - | ACOX1 | -
arm_HMR_3489_REV: (reversible) (arm) | (2S)-pristanoyl-CoA + AMP + PPi => pmet_HMR_3489_REV | peroxisome | - | ACSL4 or ACOT2 or ACSL3 or ACSL1 | -
HMR_3489_REVNo1: (reversible) (No1) | 0.00023148 prot_O60488 [extracellular] + pmet_HMR_3489_REV [peroxisome] => (2R,6S,10S)-pristanate [peroxisome] + ATP [peroxisome] + CoA [peroxisome] | several | - | ACSL4 | -
HMR_3489_REVNo2: (reversible) (No2) | 8.4175e-07 prot_P49753 [extracellular] + pmet_HMR_3489_REV [peroxisome] => (2R,6S,10S)-pristanate [peroxisome] + ATP [peroxisome] + CoA [peroxisome] | several | - | ACOT2 | -
HMR_3489_REVNo3: (reversible) (No3) | 0.00023148 prot_O95573 [extracellular] + pmet_HMR_3489_REV [peroxisome] => (2R,6S,10S)-pristanate [peroxisome] + ATP [peroxisome] + CoA [peroxisome] | several | - | ACSL3 | -
HMR_3489_REVNo4: (reversible) (No4) | 0.00023148 prot_P33121 [extracellular] + pmet_HMR_3489_REV [peroxisome] => (2R,6S,10S)-pristanate [peroxisome] + ATP [peroxisome] + CoA [peroxisome] | several | - | ACSL1 | -
HMR_3491_REVNo1: (reversible) (No1) | (2S)-pristanoyl-CoA [peroxisome] + 4.5612e-06 prot_Q9UHK6 [extracellular] => (2R)-pristanoyl-CoA [peroxisome] | several | - | AMACR | -
HMR_3491No1: (No1) | (2R)-pristanoyl-CoA [peroxisome] + 4.5612e-06 prot_Q9UHK6 [extracellular] => (2S)-pristanoyl-CoA [peroxisome] | several | - | AMACR | -
HMR_3489No2: (No2) | 8.4175e-07 prot_P49753 [extracellular] + pmet_HMR_3489 [peroxisome] => (2S)-pristanoyl-CoA [peroxisome] + AMP [peroxisome] + PPi [peroxisome] | several | - | ACOT2 | -
HMR_3489No3: (No3) | 0.0095785 prot_O95573 [extracellular] + pmet_HMR_3489 [peroxisome] => (2S)-pristanoyl-CoA [peroxisome] + AMP [peroxisome] + PPi [peroxisome] | several | - | ACSL3 | -
HMR_3489No4: (No4) | 0.0095785 prot_P33121 [extracellular] + pmet_HMR_3489 [peroxisome] => (2S)-pristanoyl-CoA [peroxisome] + AMP [peroxisome] + PPi [peroxisome] | several | - | ACSL1 | -

Genes: SLC27A2, PHYH, HACL1, ACSL4, ACOT2, ACSL3, ACSL1, AMACR, ACOX3, ACOX1, HADHA, EHHADH, ECI1, ECI2, ACAA1, HSD17B4, MYO5B